Cardiolipin Biosynthesis CL(18:2(9Z,12Z)/18:0/18:4(6Z,9Z,12Z,15Z)/18:2(9Z,12Z)) (SMP0657183)

Organism: Rattus norvegicus
Category: Metabolite Pathway / Metabolic
Propagated by homology from SMP0217282

Summary:
Cardiolipin (CL) is an important component of the inner mitochondrial membrane where it constitutes about 20% of the total lipid composition. It is essential for the optimal function of numerous enzymes that are involved in mitochondrial energy metabolism (Wikipedia). Cardiolipin biosynthesis occurs mainly in the mitochondria, but there also exists an alternative synthesis route for CDP-diacylglycerol that takes place in the endoplasmic reticulum. This second route may supplement this pathway. All membrane-localized enzymes are coloured dark green in the image. First, dihydroxyacetone phosphate (or glycerone phosphate) from glycolysis is used by the cytosolic enzyme glycerol-3-phosphate dehydrogenase [NAD(+)] to synthesize sn-glycerol 3-phosphate. Second, the mitochondrial outer membrane enzyme glycerol-3-phosphate acyltransferase esterifies an acyl-group to the sn-1 position of sn-glycerol 3-phosphate to form 1-acyl-sn-glycerol 3-phosphate (lysophosphatidic acid or LPA). Third, the enzyme 1-acyl-sn-glycerol-3-phosphate acyltransferase converts LPA into phosphatidic acid (PA or 1,2-diacyl-sn-glycerol 3-phosphate) by esterifying an acyl-group to the sn-2 position of the glycerol backbone. PA is then transferred to the inner mitochondrial membrane to continue cardiolipin synthesis. Fourth, magnesium-dependent phosphatidate cytidylyltransferase catalyzes the conversion of PA into CDP-diacylglycerol. Fifth, CDP-diacylglycerol--glycerol-3-phosphate 3-phosphatidyltransferase synthesizes phosphatidylglycerophosphate (PGP). Sixth, phosphatidylglycerophosphatase and protein-tyrosine phosphatase dephosphorylates PGP to form phosphatidylglycerol (PG). Last, cardiolipin synthase catalyzes the synthesis of cardiolipin by transferring a phosphatidyl group from a second CDP-diacylglycerol to PG. It requires a divalent metal cation cofactor.

References:
PMID 15057822, PMID 22673903, PMID 15489334, PMID 15632090